One carbon pool by folate in Methanococcus vannielii (strain SB / ATCC 35089 / DSM 1224)
Subsystem of Path2Models BMID000000140607, a genome-scale metabolic model of Methanococcus vannielii (strain SB / ATCC 35089 / DSM 1224). It holds 9 reactions and 6 genes.
The model assigns no subsystems; reactions are grouped by the KEGG pathway of their KEGG reaction, so a group may be only a fragment of its pathway. Arrows are two-way because the pipeline did not curate directions.

1. 5,10-Methylenetetrahydrofolate:dUMP C-methyltransferase, EC 2.1.1.45
   (6R)-5,10-methylenetetrahydrofolate + dUMP <=> dTMP + dihydrofolate(2-)  (intracellular)
   Genes: MEVAN_RS03525 or MetaCyc_GI04_700_MONOMER

2. 5,10-methylenetetrahydrofolate:NADP+ oxidoreductase, EC 1.5.1.5
   (6R)-5,10-methylenetetrahydrofolate + NADP(+) <=> (6R)-5,10-methenyltetrahydrofolate + NADPH  (intracellular)

3. R04326, EC 2.1.2.2
   H2O + N(1)-(5-phospho-D-ribosyl)glycinamide(1-) + (6R)-5,10-methenyltetrahydrofolate <=> 2 H(+) + N(2)-formyl-N(1)-(5-phospho-D-ribosyl)glycinamide(2-) + (6S)-5,6,7,8-tetrahydrofolate  (intracellular)
   Genes: purT

4. 10-Formyltetrahydrofolate:5'-phosphoribosylglycinamide formyltransferase, EC 2.1.2.2
   H(+) + N(2)-formyl-N(1)-(5-phospho-D-ribosyl)glycinamide(2-) + (6S)-5,6,7,8-tetrahydrofolate <=> 10-formyltetrahydrofolate(2-) + N(1)-(5-phospho-D-ribosyl)glycinamide(1-)  (intracellular)
   Genes: purT

5. 10-Formyltetrahydrofolate:5'-phosphoribosyl-5-amino-4-imidazolecarboxamide formyltransferase, EC 2.1.2.3
   10-formyltetrahydrofolate(2-) + 5-amino-1-(5-phospho-D-ribosyl)imidazole-4-carboxamide(2-) <=> 5-formamido-1-(5-phospho-D-ribosyl)imidazole-4-carboxamide(2-) + (6S)-5,6,7,8-tetrahydrofolate  (intracellular)
   Genes: MEVAN_RS03500 or purT

6. 5-Methyltetrahydrofolate:L-homocysteine S-methyltransferase, EC 2.1.1.13, 2.1.1.14
   L-methionine zwitterion + (6S)-5,6,7,8-tetrahydrofolate <=> homocysteine zwitterion + 5-methyltetrahydrofolate(2-)  (intracellular)
   Genes: MEVAN_RS07175 or MetaCyc_GI04_1437_MONOMER

7. 5-methyltetrahydrofolate:ferredoxin oxidoreductase, EC 1.5.7.1
   2 H(+) + 2 reduced ferredoxin + (6R)-5,10-methylenetetrahydrofolate <=> 2 oxidized ferredoxin + 5-methyltetrahydrofolate(2-)  (intracellular)

8. Formate:tetrahydrofolate ligase (ADP-forming), EC 3.5.4.9, 6.3.4.3
   ATP + formate + (6S)-5,6,7,8-tetrahydrofolate <=> 10-formyltetrahydrofolate(2-) + ADP + phosphate  (intracellular)
   Genes: purT

9. 5,10-Methenyltetrahydrofolate 5-hydrolase (decyclizing), EC 3.5.4.9, 6.3.4.3
   H2O + (6R)-5,10-methenyltetrahydrofolate <=> H(+) + 10-formyltetrahydrofolate(2-)  (intracellular)

Genes: purT, MEVAN_RS03525, MetaCyc_GI04_700_MONOMER, MEVAN_RS07175, MetaCyc_GI04_1437_MONOMER, MEVAN_RS03500